SRR9274770.asm1 (Gibbons-Lab/2021_microbiome_course_data): Nucleotides
Organism: an organism or community that the file does not name
7 reactions and 6 genes.
The model file names no subsystems; reactions are grouped by the subsystem or pathway that their identifiers have in BiGG, VMH, KEGG or MetaCyc, so a group may be only a fragment of its pathway.

1. Adenylate kinase (d form)
   DAMP + DATP <-> 2 DADP  (cytosol)
   Genes: k79_265_72

2. 3'-Phospho-5'-adenylyl sulfate 3'-phosphohydrolase, EC 3.1.3.7
   H2O + 3'-Phosphoadenylyl sulfate -> Adenosine 5'-phosphosulfate + Phosphate  (cytosol)
   Genes: k79_277_8

3. Adenylate kinase
   CMP + CTP <-> 2 CDP  (cytosol)
   Genes: k79_265_72

4. Adenylate kinase
   CTP + DCMP <-> CDP + DCDP  (cytosol)
   Genes: k79_265_72

5. Nucleoside-diphosphatase (dUDP), EC 3.6.1.23
   DUDP + H2O -> DUMP + H+ + Phosphate  (cytosol)
   Genes: k79_101_18

6. Nucleoside-diphosphate kinase (ATP dIDP), EC 2.7.4.6
   ATP + DIDP; 2'-deoxyinosine-5'-diphosphate(3-) <-> ADP + DITP(4-)  (cytosol)
   Genes: k79_265_72

7. Sulfate adenylyltransferase, EC 2.7.7.4
   ATP + H+ + Sulfate -> Adenosine 5'-phosphosulfate + Diphosphate  (cytosol)
   Genes: k79_277_6 or (k79_277_4 and k79_277_5)

Genes: k79_265_72, k79_277_8, k79_101_18, k79_277_6, k79_277_4, k79_277_5